Lysine metabolism in Salmonella enterica subsp enterica serovar Montevideo str IA 2010008286
Subsystem of AGORA2 Salmonella enterica subsp enterica serovar Montevideo str IA 2010008286, a genome-scale metabolic model of Salmonella enterica subsp enterica serovar Montevideo str IA 2010008286, version 2.01. It holds 15 reactions and 13 genes.

1. 4-hydroxy-tetrahydrodipicolinate synthase
   L-Aspartate 4-semialdehyde + Pyruvate <-> 4-hydroxy-tetrahydrodipicolinate + H2O + H+  (cytosol)
   Genes: 882868.3.2500.peg

2. 4-hydroxy-tetrahydrodipicolinate reductase
   4-hydroxy-tetrahydrodipicolinate + H+ + NADH <-> H2O + NAD+ + 2,3,4,5-Tetrahydrodipicolinate  (cytosol)
   Genes: 882868.3.524.peg

3. tetrahydrodipicolinate succinylase, EC 2.3.1.117
   H2O + Succinyl-CoA + 2,3,4,5-Tetrahydrodipicolinate -> CoA + N-Succinyl-2-L-amino-6-oxoheptanedioate  (cytosol)
   Genes: 882868.3.688.peg

4. succinyldiaminopimelate transaminase, EC 2.6.1.17
   2-Oxoglutarate + N-Succinyl-LL-2,6-diaminoheptanedioate <-> L-glutamate + N-Succinyl-2-L-amino-6-oxoheptanedioate  (cytosol)
   Genes: 882868.3.1835_8.peg

5. 5-aminopentanoate:2-oxoglutarate aminotransferase, EC 2.6.1.48
   5-Aminopentanoate + 2-Oxoglutarate <-> L-glutamate + 5-Oxopentanoate  (cytosol)

6. glutarate-semialdehyde:NAD+ oxidoreductase, EC 1.2.1.20
   H2O + NAD+ + 5-Oxopentanoate <-> Glutarate + 2 H+ + NADH  (cytosol)

7. glutaryl-CoA synthetase, EC 6.2.1.6
   ATP + CoA + Glutarate -> ADP + glutaryl-CoA(5-) + phosphate  (cytosol)

8. N-acetyl-L,L-diaminopimelate deacetylase, EC 3.5.1.47
   H2O + N6-Acetyl-LL-2,6-diaminoheptanedioate <-> LL-2,6-Diaminoheptanedioate + Acetate  (cytosol)
   Genes: 882868.3.2981_17.peg

9. diaminopimelate epimerase, EC 5.1.1.7
   LL-2,6-Diaminoheptanedioate <-> meso-2,6-Diaminoheptanedioate  (cytosol)
   Genes: SEEM8286_RS37570

10. diaminopimelate decarboxylase, EC 4.1.1.20
   meso-2,6-Diaminoheptanedioate + H+ -> CO2 + L-lysine  (cytosol)
   Genes: 882868.3.2699_21.peg or 882868.3.2991_22.peg or 882868.3.4561_21.peg

11. Lysine 2,3-aminomutase (EC 5.4.3.2)
   L-lysine <-> (3S)-3,6-Diaminohexanoate  (cytosol)
   Genes: SEEM8286_RS24320

12. lysine decarboxylase, EC 4.1.1.18
   H+ + L-lysine -> 1,5-Diaminopentane + CO2  (cytosol)
   Genes: SEEM8286_RS34845 or SEEM8286_RS26755

13. Cadaverine aminotranferase
   1,5-Diaminopentane + 2-Oxoglutarate -> L-glutamate + H2O + H+ + Piperideine  (cytosol)

14. Piperideine dehydrogenase, EC 1.5.1
   2 H2O + NAD+ + Piperideine -> 5-Aminopentanoate + H+ + NADH  (cytosol)

15. succinyl-diaminopimelate desuccinylase, EC 3.5.1.18
   H2O + N-Succinyl-LL-2,6-diaminoheptanedioate -> LL-2,6-Diaminoheptanedioate + Succinate  (cytosol)
   Genes: 882868.3.2506.peg

Genes: 882868.3.524.peg, 882868.3.2500.peg, 882868.3.2981_17.peg, 882868.3.2699_21.peg, 882868.3.2991_22.peg, 882868.3.4561_21.peg, SEEM8286_RS37570, SEEM8286_RS24320, SEEM8286_RS34845, SEEM8286_RS26755, 882868.3.2506.peg, 882868.3.1835_8.peg, 882868.3.688.peg